Valine, leucine, and isoleucine metabolism in Escherichia coli KTE11
Subsystem of AGORA2 Escherichia coli KTE11, a genome-scale metabolic model of Escherichia coli KTE11, version 2.01. It holds 30 reactions and 30 genes.

reaction | equation | compartment | EC | gene rule | PMID
ACOADH2: acyl-CoA dehydrogenase (Isobutiryl-CoA) | 2 isobutyryl-CoA(4-) + O2 -> 2 2-Methylprop-2-enoyl-CoA + 2 H2O | cytosol | 1.3.8.1 | WCO_RS20350 | -
DHAD1: dihydroxy-acid dehydratase (2,3-dihydroxy-3-methylbutanoate) | (R)-2,3-Dihydroxy-3-methylbutanoate -> 3-methyl-2-oxobutanoate + H2O | cytosol | 4.2.1.9 | 1169331.3.3382.peg | -
3MOBS: 3-methyl-2-oxobutanoate synthase | 3-Carboxy-3-hydroxy-4-methylpentanoate + CoA + H+ <-> 3-methyl-2-oxobutanoate + Acetyl-CoA + H2O | cytosol | 2.3.3.13, 4.1.3.12 | 1169331.3.4125.peg | -
VALTA: Valine Transaminase | 2-Oxoglutarate + L-valine <-> 3-methyl-2-oxobutanoate + L-glutamate | cytosol | 2.6.1.42, 2.6.1.6 | 1169331.3.3383_18.peg | -
VPAMTr: Valine-pyruvate aminotransferase, reversible | Pyruvate + L-valine <-> 3-methyl-2-oxobutanoate + L-alanine | cytosol | 2.6.1.66 | 1169331.3.3237.peg | -
ILETA: Isoleucine Transaminase | 2-Oxoglutarate + L-isoleucine <-> 3-methyl-2-oxopentanoate + L-glutamate | cytosol | 2.6.1.42 | 1169331.3.3383_18.peg | -
OIVD3: 2-oxoisovalerate dehydrogenase (acylating; 3-methyl-2-oxopentanoate) | 3-methyl-2-oxopentanoate + CoA + NAD+ -> 2-methylbutanoyl-CoA(4-) + CO2 + NADH | cytosol | 1.2.1.25 | - | -
ACOAD20: (S)-2-methylbutanoyl-CoA:oxygen 2,3-oxidoreductase | 2 2-methylbutanoyl-CoA(4-) + O2 -> 2 2-methylcrotonoyl-CoA(4-) + 2 H2O | cytosol | 1.3.8.1 | WCO_RS20350 | -
LEUTA: Leucine Transaminase | 2-Oxoglutarate + L-leucine <-> 4-methyl-2-oxopentanoate + L-glutamate | cytosol | 2.6.1.42, 2.6.1.6, 2.6.1.67 | 1169331.3.3383_18.peg | -
OIVD1r: 2-oxoisovalerate dehydrogenase (acylating; 4-methyl-2-oxopentaoate) | 4-methyl-2-oxopentanoate + CoA + NAD+ <-> CO2 + Isovaleryl-CoA + NADH | cytosol | 1.2.1.25 | - | -
HIBD: 3 hydroxyisobutyrate dehydrogenase | 3-hydroxy-2-methylpropanoate + NAD+ -> 2-methyl-3-oxopropanoate + H+ + NADH | cytosol | 1.1.1.31 | WCO_RS10630 or WCO_RS04685 | -
IPMD2: (2R,3S)-3-methylmalate:NAD+ oxidoreductase | D-erythro-3-Methylmalate + NAD+ -> 2-Oxobutanoate + CO2 + NADH | cytosol | - | 1169331.3.4124.peg | -
ACHBPL: (S)-2-Aceto-2-hydroxybutanoate pyruvate-lyase (carboxylating) | 2-Oxobutanoate + Hydroxy ethyl Thiamin diphosphate <-> (S)-2-Aceto-2-hydroxybutanoate + Thiamine diphosphate | cytosol | 2.2.1.6 | 1169331.3.3384_7.peg or 1169331.3.3385_6.peg or 1169331.3.3460_6.peg or 1169331.3.3461_7.peg or 1169331.3.4128_6.peg or 1169331.3.4129_7.peg | -
2AHBUTI: (S)-2-Aceto-2-hydroxybutanoate isomerase | (S)-2-Aceto-2-hydroxybutanoate <-> (R)-3-Hydroxy-3-methyl-2-oxopentanoate | cytosol | 1.1.1.86, 5.4.99.3 | WCO_RS04285 | -
23DHMPO: (R)-2,3-Dihydroxy-3-methylpentanoate:NADP+ oxidoreductase | (R)-2,3-Dihydroxy-3-methylpentanoate + NADP+ <-> (R)-3-Hydroxy-3-methyl-2-oxopentanoate + H+ + NADPH | cytosol | 1.1.1.86 | WCO_RS04285 | -
KARA2: ketol-acid reductoisomerase (2-Acetolactate) | (S)-2-Aceto-2-hydroxybutanoate + H+ + NADPH <-> (R)-2,3-Dihydroxy-3-methylpentanoate + NADP+ | cytosol | 1.1.1.86 | 1169331.3.3379.peg | -
DHAD2: Dihydroxy-acid dehydratase (2,3-dihydroxy-3-methylpentanoate) | (R)-2,3-Dihydroxy-3-methylpentanoate -> 3-methyl-2-oxopentanoate + H2O | cytosol | 4.2.1.9 | 1169331.3.3382.peg | -
ACLS_a: pyruvatethiamin diphosphate acetaldehydetransferase | H+ + Pyruvate + Thiamine diphosphate -> CO2 + Hydroxy ethyl Thiamin diphosphate | cytosol | 2.2.1.6 | ((WCO_RS04260 or WCO_RS00650 or WCO_RS03865) and (WCO_RS03870 or WCO_RS04255 or WCO_RS00655)) or WCO_RS00485 | -
ACLS_b: 2-Acetolactate pyruvate-lyase (carboxylating) | (S)-2-Acetolactate + Thiamine diphosphate <-> Hydroxy ethyl Thiamin diphosphate + Pyruvate | cytosol | 2.2.1.6 | 1169331.3.3384_7.peg or 1169331.3.3385_6.peg or 1169331.3.3460_6.peg or 1169331.3.3461_7.peg or 1169331.3.4128_6.peg or 1169331.3.4129_7.peg | -
LPAMS: Lipoamide synthase | S-Acetyldihydrolipoamide + Thiamine diphosphate -> Hydroxy ethyl Thiamin diphosphate + lipoamide | cytosol | 1.2.4.1 | WCO_RS00485 | -
IPMDr: 3-isopropylmalate dehydrogenase (EC 1.1.1.85) | 3-Carboxy-2-hydroxy-4-methylpentanoate + NAD+ <-> 3-Carboxy-4-methyl-2-oxopentanoate + H+ + NADH | cytosol | 1.1.1.85 | 1169331.3.4124.peg | -
OMCDC: 2-Oxo-4-methyl-3-carboxypentanoate decarboxylation | 3-Carboxy-4-methyl-2-oxopentanoate + H+ -> 4-methyl-2-oxopentanoate + CO2 | cytosol | 1.1.1.85 | - | -
IPPMIa: 3-isopropylmalate dehydratase | 3-Carboxy-2-hydroxy-4-methylpentanoate <-> 2-Isopropylmaleate + H2O | cytosol | 4.2.1.33 | 1169331.3.4122_16.peg or 1169331.3.4123_15.peg | -
IPPMIb: 2-isopropylmalate hydratase | 2-Isopropylmaleate + H2O <-> 3-Carboxy-3-hydroxy-4-methylpentanoate | cytosol | 4.2.1.33 | 1169331.3.4122_16.peg or 1169331.3.4123_15.peg | -
KARA1: ketol-acid reductoisomerase (2,3-dihydroxy-3-methylbutanoate) | (R)-2,3-Dihydroxy-3-methylbutanoate + NADP+ <-> (S)-2-Acetolactate + H+ + NADPH | cytosol | 1.1.1.86 | 1169331.3.3379.peg | -
ALACI: (S)-2-Acetolactate isomerase | (S)-2-Acetolactate <-> 2-Oxo-3-hydroxyisovalerate | cytosol | 5.4.99.3, 1.1.1.86 | 1169331.3.3379.peg | -
KARA3: ketol-acid reductoisomerase (2,3-dihydroxy-3-methylbutanoate) | (R)-2,3-Dihydroxy-3-methylbutanoate + NADP+ <-> 2-Oxo-3-hydroxyisovalerate + H+ + NADPH | cytosol | 1.1.1.86 | 1169331.3.3379.peg | -
MACCOAT: 2-Methylacetyl-CoA thiolase | 2-methylacetoacetyl-CoA(4-) + CoA -> Acetyl-CoA + Propanoyl-CoA | cytosol | 2.3.1.16 | WCO_RS04680 or WCO_RS11190 or WCO_RS10625 | -
MMCD: Methylmalonyl Coenzyme A Decarboxylase | H+ + (S)-methylmalonyl-CoA(5-) -> CO2 + Propanoyl-CoA | cytosol | 4.1.1.9 | WCO_RS08260 | -
MMSAD2: methylmalonate-semialdehyde dehydrogenase (propanol) | CoA + NAD+ + Propanal -> H+ + NADH + Propanoyl-CoA | cytosol | 1.2.1.27 | WCO_RS12365 | -